One subsystem of AGORA2 Lactobacillus johnsonii NCC 533, a genome-scale metabolic model of Lactobacillus johnsonii NCC 533, version 2.01: 4 reactions and 1 gene.
Reactions are grouped by the subsystem they have in other AGORA2 strains.

1. 4-hydroxy-tetrahydrodipicolinate synthase
   L-Aspartate 4-semialdehyde + Pyruvate <-> 4-hydroxy-tetrahydrodipicolinate + H2O + H+  (cytoplasm)
   Genes: 257314.6.1745.peg

2. dihydrodipicolinate synthase, EC 4.3.3.7
   L-Aspartate 4-semialdehyde + Pyruvate -> 2,3-Dihydrodipicolinate + 2 H2O + H+  (cytoplasm)
   MetaNetX MNXR1557

3. dihydrodipicolinate reductase (NADPH), EC 1.3.1.26
   2,3-Dihydrodipicolinate + H+ + NADPH -> NADP+ + 2,3,4,5-Tetrahydrodipicolinate  (cytoplasm)
   MetaNetX MNXR1556

4. 2,3,4,5-Tetrahydrodipicolinate conversion to L-2-Amino-6-oxopimelate (spontaneous)
   H2O + H+ + 2,3,4,5-Tetrahydrodipicolinate -> L-2-Amino-6-oxopimelate  (cytoplasm)

Subsystem: Lysine metabolism